Generic genome-scale metabolic model of Homo sapiens (QuantitativeBiology/ai-hackathon-humangem): Eicosanoid metabolism
Organism: Homo sapiens
59 reactions and 41 genes.

1. Cytochrome P450 Leukotriene B4 (MAR01575)
   20-OH-LTB4 + NADPH + 1.5 O2 => 20-COOH-LTB4 + 2 H2O + NADP+  (endoplasmic reticulum)
   Evidence: PMID 11160764, 2172735, 3001504

2. Phosphatidate Phosphatase (MAR03010), EC 3.1.3.4
   1-lyso-2-arachidonoyl-phosphatidate + H2O <=> 2-arachidonoylglycerol + Pi  (Golgi apparatus)
   Genes: PLPP3
   Evidence: PMID 11641243

3. Phosphatidate Phosphatase (MAR03012), EC 3.1.3.4
   1-lyso-2-arachidonoyl-phosphatidate + H2O <=> 2-arachidonoylglycerol + Pi  (endoplasmic reticulum)
   Genes: PLPP3
   Evidence: PMID 11641243

4. Prostaglandin-Endoperoxide Synthase (MAR03006), EC 1.14.99.1
   2-arachidonoylglycerol + O2 => 12-hydroperoxyeicosatetraenoate-glyceryl-ester  (endoplasmic reticulum)
   Genes: PTGS2 or PTGS1
   Evidence: PMID 12244105

5. prostaglandin E2 to prostaglandin A2 conversion (MAR03016)
   prostaglandin E2 <=> H2O + prostaglandin A2  (mitochondria)
   Evidence: PMID 10200320, 234423

6. Glutathione Transferase (MAR03963), EC 2.5.1.18
   GSH + prostaglandin A2 <=> S-(PGA2)-glutathione  (mitochondria)
   Genes: MGST1 or GSTZ1 or GSTK1
   Evidence: PMID 9755286

7. long-chain-fatty-acid-CoA ligase (MAR03801), EC 6.2.1.3
   6,7-dihydro-5-oxo-12-epi-LTB4 + ATP + CoA => 5-oxo-12(R)-hydroxy-eicosa-(8E,10E,14Z)-trienoyl-CoA + AMP + PPi  (mitochondria)
   Genes: ACSL4 or ACSL3 or ACSL1 or ACSL6 or ACSL5
   Evidence: PMID 9784915

8. long-chain-fatty-acid-CoA ligase (MAR03803), EC 6.2.1.3
   6,7-dihydro-5-oxo-12-epi-LTB4 + ATP + CoA => 5-oxo-12(R)-hydroxy-eicosa-(8E,10E,14Z)-trienoyl-CoA + AMP + PPi  (endoplasmic reticulum)
   Genes: ACSL4 or ACSL3 or SLC27A2 or ACSL1 or ACSL6 or ACSL5
   Evidence: PMID 9784915

9. long-chain-fatty-acid-CoA ligase (MAR03805), EC 6.2.1.3
   6,7-dihydro-5-oxo-12-epi-LTB4 + ATP + CoA => 5-oxo-12(R)-hydroxy-eicosa-(8E,10E,14Z)-trienoyl-CoA + AMP + PPi  (peroxisome)
   Genes: ACSL4 or ACSL3 or SLC27A2 or ACSL1 or ACSL6 or ACSL5
   Evidence: PMID 9784915

10. 3-hydroxyacyl-CoA dehydrogenase (MAR03808), EC 1.1.1.35
   3(S),12(R)-dihydroxy-5-oxo-eicosa-(8E,10E,14Z)-trienoyl-CoA + NAD+ <=> 3,5-dioxo-12(R)-hydroxy-eicosa-(8E,10E,14Z)-trienoyl-CoA + H+ + NADH  (cytosol)
   Genes: HSD17B10
   Evidence: PMID 7649996

11. palmitoyl-CoA hydrolase (MAR03810), EC 3.1.2.2
   3-oxo-10(R)-hydroxy-octadeca-(6E,8E,12Z)-trienoyl-CoA + H2O <=> 3-oxo-10(R)-hydroxy-octadeca-(6E,8E,12Z)-trienoate + CoA + H+  (cytosol)
   Genes: BAAT or ACOT1 or ACOT6
   Evidence: PMID 11673457

12. 3-hydroxyacyl-CoA dehydrogenase (MAR03812), EC 1.1.1.35
   3(S),12(S)-dihydroxy-5-oxo-eicosa-(8E,10E,14Z)-trienoyl-CoA + NAD+ <=> 3,5-dioxo-12(S)-hydroxy-eicosa-(8E,10E,14Z)-trienoyl-CoA + H+ + NADH  (cytosol)
   Genes: HSD17B10
   Evidence: PMID 7649996

13. palmitoyl-CoA hydrolase (MAR03814), EC 3.1.2.2
   3-oxo-10(S)-hydroxy-octadeca-(6E,8E,12Z)-trienoyl-CoA + H2O <=> 3-oxo-10(S)-hydroxy-octadeca-(6E,8E,12Z)-trienoate + CoA + H+  (cytosol)
   Genes: BAAT or ACOT1 or ACOT6
   Evidence: PMID 11673457

14. FMN reductase (NADPH) (prostaglandin J2) (MAR03834), EC 1.5.1.38, 1.5.1.39, 1.5.1.41
   prostaglandin J2 <=> delta-12-prostaglandin J2  (mitochondria)
   Evidence: PMID 11786541, 8521498

15. Glutathione Transferase (MAR03945), EC 2.5.1.18
   delta-12-prostaglandin J2 + GSH <=> S-(9-deoxy-delta9,12-PGD2)-glutathione  (mitochondria)
   Genes: MGST1 or GSTZ1 or GSTK1
   Evidence: PMID 9755286

16. prostaglandin J2 to delta-12-prostaglandin J2 conversion (MAR03836)
   prostaglandin J2 <=> delta-12-prostaglandin J2  (endoplasmic reticulum)
   Evidence: PMID 11786541, 8521498

17. Glutathione Transferase (MAR03961), EC 2.5.1.18
   delta-12-prostaglandin J2 + GSH <=> S-(9-deoxy-delta9,12-PGD2)-glutathione  (endoplasmic reticulum)
   Genes: MGST1 or MGST2 or MGST3
   Evidence: PMID 9755286

18. Leukotriene-B4 20-Monooxygenase (MAR03840), EC 1.14.14.94
   10,11-dihydro-12-epi-LTB4 + H+ + NADPH + O2 => 20-OH-10,11-dihydro-LTB4 + H2O + NADP+  (cytosol)
   Evidence: PMID 8244977, 9862787

19. Leukotriene-B4 20-Monooxygenase (MAR03842), EC 1.14.14.94
   10,11-dihydro-12-epi-LTB4 + H+ + NADPH + O2 => 20-OH-10,11-dihydro-LTB4 + H2O + NADP+  (endoplasmic reticulum)
   Genes: CYP4F22 or CYP4F2 or CYP4F3
   Evidence: PMID 8244977, 9862787

20. palmitoyl-CoA hydrolase (MAR03844), EC 3.1.2.2
   3(S),10(R)-OH-octadeca-6-trans-4,12-cis-trienoyl-CoA + H2O <=> 3(S),10(R)-OH-octadeca-6-trans-4,12-cis-trienoate + CoA + H+  (cytosol)
   Genes: BAAT or ACOT1 or ACOT6
   Evidence: PMID 11673457

21. long-chain-fatty-acid-CoA ligase (MAR03846), EC 6.2.1.3
   10,11-dihydro-12-epi-LTB4 + ATP + CoA => 10,11-dihydro-LTB4-CoA + AMP + PPi  (mitochondria)
   Genes: ACSL4 or ACSL3 or ACSL1 or ACSL6 or ACSL5
   Evidence: PMID 9784915

22. long-chain-fatty-acid-CoA ligase (MAR03872), EC 6.2.1.3
   10,11-dihydro-12-epi-LTB4 + ATP + CoA => 10,11-dihydro-LTB4-CoA + AMP + PPi  (endoplasmic reticulum)
   Genes: ACSL4 or ACSL3 or SLC27A2 or ACSL1 or ACSL6 or ACSL5
   Evidence: PMID 9784915

23. long-chain-fatty-acid-CoA ligase (MAR03874), EC 6.2.1.3
   10,11-dihydro-12-epi-LTB4 + ATP + CoA => 10,11-dihydro-LTB4-CoA + AMP + PPi  (peroxisome)
   Genes: ACSL4 or ACSL3 or SLC27A2 or ACSL1 or ACSL6 or ACSL5
   Evidence: PMID 9784915

24. 3-hydroxyacyl-CoA dehydrogenase (MAR03876), EC 1.1.1.35
   3(S),5(S),12(R)-trihydroxy-eicosa-8-trans-6,14-cis-trienoyl-CoA + NAD+ <=> 3-oxo-5(S),12(R)-dihydroxy-eicosa-8-trans-6,14-cis-trienoyl-CoA + H+ + NADH  (cytosol)
   Genes: HSD17B10
   Evidence: PMID 11368003, 9862787

25. arachidonate to 9-peroxy-(5Z,7E,11Z,14Z)-eicosatetraenoate conversion (MAR03878)
   3 arachidonate + 5 H+ + 5 O2- => 3 9-peroxy-(5Z,7E,11Z,14Z)-eicosatetraenoate + 4 H2O  (cytosol)
   Evidence: PMID 2123555

26. arachidonate to 12-peroxy-(5Z,8Z,10E,14Z)-eicosatetraenoate conversion (MAR03880)
   3 arachidonate + 5 H+ + 5 O2- => 3 12-peroxy-(5Z,8Z,10E,14Z)-eicosatetraenoate + 4 H2O  (cytosol)
   Evidence: PMID 2123555

27. arachidonate to 8-peroxy-(5Z,9E,11Z,14Z)-eicosatetraenoate conversion (MAR03882)
   4 arachidonate + 5 O2 => 4 8-peroxy-(5Z,9E,11Z,14Z)-eicosatetraenoate + 2 H2O  (cytosol)
   Evidence: PMID 2123555

28. arachidonate to 11-peroxy-(5Z,8Z,12E,14Z)-eicosatetraenoate conversion (MAR03884)
   3 arachidonate + 5 H+ + 5 O2- => 3 11-peroxy-(5Z,8Z,12E,14Z)-eicosatetraenoate + 4 H2O  (cytosol)
   Evidence: PMID 2123555

29. palmitoyl-CoA hydrolase (15(S)-HPETE) (MAR03898), EC 3.1.2.2
   15(S)-HPETE <=> 15(S)-HEPE + H2O  (cytosol)
   Evidence: PMID 11034610

30. Arachidonate 5-Lipoxygenase (MAR03900), EC 1.13.11.34
   (18R)-HEPE + O2 => 5,6-epoxy,(18R)-HEPE + H2O  (nucleus)
   Genes: ALOX5
   Evidence: PMID 11034610

31. Glutathione Transferase (MAR03938), EC 2.5.1.18
   9-deoxy-delta12-PGD2 + GSH <=> S-(9-deoxy-delta12-PGD2)-glutathione  (mitochondria)
   Genes: MGST1 or GSTZ1 or GSTK1
   Evidence: PMID 9755286

32. Glutathione Transferase (MAR03942), EC 2.5.1.18
   GSH + prostaglandin J2 <=> S-(PGJ2)-glutathione  (mitochondria)
   Genes: MGST1 or GSTZ1 or GSTK1
   Evidence: PMID 9755286

33. Glutathione Transferase (MAR03943), EC 2.5.1.18
   GSH + prostaglandin J2 <=> S-(PGJ2)-glutathione  (endoplasmic reticulum)
   Genes: MGST1 or MGST2 or MGST3
   Evidence: PMID 9755286

34. arachidonate 5-lipoxygenase (prostaglandin D2) (MAR03962), EC 1.13.11.34
   2 H+ + prostaglandin D2 <=> 9-deoxy-delta12-PGD2 + H2O  (endoplasmic reticulum)
   Evidence: PMID 9755286

35. Glutathione Transferase (MAR03941), EC 2.5.1.18
   9-deoxy-delta12-PGD2 + GSH <=> S-(9-deoxy-delta12-PGD2)-glutathione  (endoplasmic reticulum)
   Genes: MGST1 or MGST2 or MGST3
   Evidence: PMID 9755286

36. Glutathione Transferase (MAR03973), EC 2.5.1.18
   GSH + prostaglandin A2 <=> S-(PGA2)-glutathione  (endoplasmic reticulum)
   Genes: MGST1 or MGST2 or MGST3
   Evidence: PMID 9755286

37. Glutathione Transferase (MAR03976), EC 2.5.1.18
   GSH + prostaglandin A1 <=> S-(PGA1)-glutathione  (mitochondria)
   Genes: MGST1 or GSTZ1 or GSTK1
   Evidence: PMID 9755286

38. Glutathione Transferase (MAR03978), EC 2.5.1.18
   GSH + prostaglandin A1 <=> S-(PGA1)-glutathione  (endoplasmic reticulum)
   Genes: MGST1 or MGST2 or MGST3
   Evidence: PMID 9755286

39. palmitoyl-CoA hydrolase (MAR03981), EC 3.1.2.2
   18-CoA-18-oxo-dinor-LTB4 + H2O <=> CoA + H+ + omega-carboxy-trinor-LTB4  (cytosol)
   Genes: BAAT or ACOT1 or ACOT6
   Evidence: PMID 11673457

40. 3-hydroxyacyl-CoA dehydrogenase (MAR03983), EC 1.1.1.35
   20-CoA-20-oxo-18r-hydroxy-LTB4 + NAD+ <=> 18,20-dioxo-20-CoA-LTB4 + H+ + NADH  (cytosol)
   Genes: HSD17B10
   Evidence: PMID 12054595

41. Prostaglandin-E Synthase (MAR03985), EC 5.3.99.3
   prostaglandin H1 <=> prostaglandin E1  (nucleus)
   Genes: PTGES3
   Evidence: PMID 9115911, 9732298

42. Carbonyl Reductase (NADPH) (MAR03990), EC 1.1.1.184
   12-oxo-20-carboxy-LTB4 + H+ + NADPH <=> 12-oxo-10,11-dihydro-20-COOH-LTB4 + NADP+  (mitochondria)
   Genes: DHRS4
   Evidence: PMID 8244977, 9862787

43. Carbonyl Reductase (NADPH) (MAR03994), EC 1.1.1.184
   12-oxo-20-carboxy-LTB4 + H+ + NADPH <=> 12-oxo-10,11-dihydro-20-COOH-LTB4 + NADP+  (peroxisome)
   Genes: DHRS4
   Evidence: PMID 8244977, 9862787

44. Arachidonate: oxygen 12-oxidoreductase (MAR08545), EC 1.13.11.-
   arachidonate + O2 => 12(R)-HPETE  (cytosol)
   Genes: ALOX12B

45. (13E)-(15S)-11alpha,15-dihydroxy-9-oxoprost-13-enoate:NADP+ 15-oxidoreductase (MAR08546), EC 1.1.1.197
   (13E)-11alpha-hydroxy-9,15-dioxoprost-13-enoate + H+ + NADPH <=> NADP+ + prostaglandin E1  (cytosol)
   Genes: DHRS4 or CBR1 or CBR3

46. leukotriene C4 hydrolysis (MAR08547)
   H2O + leukotriene C4 <=> glycine + leukotriene F4  (cytosol)

47. LTD4 hydrolysis (MAR08552)
   H2O + LTD4 <=> glycine + leukotriene E4  (cytosol)

48. leukotriene F4 hydrolysis (MAR08549)
   H2O + leukotriene F4 <=> glutamate + leukotriene E4  (cytosol)

49. leukotriene C4 synthase (GSH) (MAR08550), EC 4.4.1.20
   GSH + leukotriene A4 => leukotriene C4  (endoplasmic reticulum)
   Genes: LTC4S

50. leukotriene-C4 hydrolase (MAR08548), EC 2.3.2.2
   H2O + leukotriene C4 <=> glutamate + LTD4  (endoplasmic reticulum)
   Genes: GGT5 or GGT1 or GGTLC2 or GGT7 or GGTLC1 or GGT6

51. cytochrome P450 (arachidonate) (MAR08554), EC 1.14.14.1
   arachidonate + H+ + NADPH + O2 => 12-hydroxy-arachidonate + H2O + NADP+  (endoplasmic reticulum)
   Genes: CYP2F1

52. cytochrome P450 (arachidonate) (MAR08555), EC 1.14.14.1
   arachidonate + H+ + NADPH + O2 => 18-hydroxy-arachidonate + H2O + NADP+  (endoplasmic reticulum)
   Genes: CYP4F8

53. cytochrome P450 (arachidonate) (MAR08556), EC 1.14.14.1
   arachidonate + H+ + NADPH + O2 => 20-HETE + H2O + NADP+  (endoplasmic reticulum)
   Genes: CYP4F12

54. prostaglandin-endoperoxide synthase (arachidonate) (MAR08557), EC 1.14.99.1
   arachidonate + H+ + NADPH + 2 O2 => H2O + NADP+ + prostaglandin H2  (cytosol)
   Genes: PTGS2 or PTGS1

55. prostaglandin-endoperoxide synthase (arachidonate) (MAR08558), EC 1.14.99.1
   arachidonate + H+ + NADPH + 2 O2 => H2O + NADP+ + prostaglandin H2  (endoplasmic reticulum)
   Genes: PTGS2 or PTGS1

56. prostaglandin-D synthase (prostaglandin D2) (MAR08559), EC 5.3.99.2
   prostaglandin D2 <=> prostaglandin H2  (endoplasmic reticulum)
   Genes: PTGDS or HPGDS

57. prostaglandin E synthase (prostaglandin E2) (MAR08560), EC 5.3.99.3
   prostaglandin E2 <=> prostaglandin H2  (endoplasmic reticulum)
   Genes: PTGES3 or PTGES2 or PTGES

58. 20-OH-LTB4 to 20-COOH-LTB4 conversion (MAR08561)
   20-OH-LTB4 + O2 => 20-COOH-LTB4 + H+ + H2O  (endoplasmic reticulum)

59. Formation of Thromboxane B2 (MAR10406)
   H2O + thromboxane A2 => thromboxane B2  (cytosol)
   Evidence: PMID 21962087

Genes: PTGS2, PTGS1, PLPP3, ACSL4, ACSL3, ACSL1, ACSL6, ACSL5, SLC27A2, HSD17B10, BAAT, ACOT1, ACOT6, CYP4F22, CYP4F2, CYP4F3, ALOX5, MGST1, GSTZ1, GSTK1, MGST2, MGST3, PTGES3, DHRS4, ALOX12B, CBR1, CBR3, GGT5, GGT1, GGTLC2, GGT7, GGTLC1, GGT6, LTC4S, CYP2F1, CYP4F8, CYP4F12, PTGDS, HPGDS, PTGES2, PTGES